One subsystem of Lactobacillus salivarius strain AH43348 (Tjmoutinho/Lactobacillus), a genome-scale metabolic model of Ligilactobacillus salivarius: 3 reactions and 5 genes.
The model file names no subsystems; reactions are grouped by the subsystem or pathway that their identifiers have in BiGG, VMH, KEGG or MetaCyc, so a group may be only a fragment of its pathway.

- ATP + D-fructose-6-phosphate <=> ADP + H+ + D-fructose-1,6-bisphosphate in the cytosol. ATP:D-fructose-6-phosphate 1-phosphotransferase (EC 2.7.1.11), encoded by 1624__SBML_DOTDSBML_DOT__peg_._545 or (1624__SBML_DOTDSBML_DOT__peg_._1501 or 1624__SBML_DOTDSBML_DOT__peg_._170).
- H2O + D-fructose-1,6-bisphosphate => Phosphate + D-fructose-6-phosphate in the cytosol. D-Fructose-1,6-bisphosphate 1-phosphohydrolase (EC 3.1.3.11), encoded by 1624__SBML_DOTDSBML_DOT__peg_._1970.
- D-fructose-1,6-bisphosphate <=> Glycerone-phosphate + Glyceraldehyde3-phosphate in the cytosol. D-fructose-1,6-bisphosphate D-glyceraldehyde-3-phosphate-lyase (glycerone-phosphate-forming) (EC 4.1.2.13), encoded by 1624__SBML_DOTDSBML_DOT__peg_._1597.

Genes: 1624__SBML_DOTDSBML_DOT__peg_._545, 1624__SBML_DOTDSBML_DOT__peg_._1501, 1624__SBML_DOTDSBML_DOT__peg_._170, 1624__SBML_DOTDSBML_DOT__peg_._1970, 1624__SBML_DOTDSBML_DOT__peg_._1597

Subsystem: Methane metabolism